Adenine and Adenosine Salvage II (PW686767)

Organism: Acidaminococcus fermentans DSM 20731
Category: Metabolic
Propagated by homology from PW002071

Description
The salvage of adenine begins with adenine being transporter into the cytosol through a adeP hydrogen symporter. Once in the cytosol adenine is degraded by reacting with a ribose-1-phosphate through an adenosine phosphorylase resulting in the release of a phosphate and adenosine. Adenosine is then deaminated by reacting with water, a hydrogen ion and an adenosine deaminase resulting in the release of an ammonium and a inosine . Inosine can then be phosphorylated through an ATP driven inosine kinase resulting in the release of an ADP, a hydrogen ion and a IMP